Pentose phosphate pathway in Saccharomyces cerevisiae S288C
Subsystem of The Consensus Genome-Scale Metabolic Model of Yeast (hongzhonglu/digital_cell_course), a genome-scale metabolic model of Saccharomyces cerevisiae S288C. It holds 14 reactions and 20 genes.

1. phosphoglucomutase, EC 5.4.2.2
   D-glucose 6-phosphate <-> D-glucose 1-phosphate  (cytoplasm)
   Genes: PGM2 or PGM1
   Evidence: PMID 18042468, 8119301
   KEGG R08639; MetaNetX MNXR102548

2. phosphopentomutase, EC 5.4.2.2, 5.4.2.7
   alpha-D-ribose 1-phosphate(2-) <-> ribose-5-phosphate  (cytoplasm)
   Genes: PGM1 or PGM2 or PRM15
   MetaNetX MNXR103115

3. phosphoribosylpyrophosphate synthetase, EC 2.7.6.1
   ATP + ribose-5-phosphate -> AMP + H+ + PRPP  (cytoplasm)
   Genes: (PRS1 and PRS2) or (PRS1 and PRS3) or (PRS1 and PRS4) or (PRS2 and PRS5) or (PRS4 and PRS5)
   Evidence: PMID 10212224
   MetaNetX MNXR103215

4. ribose-5-phosphate isomerase, EC 5.3.1.6
   D-ribulose 5-phosphate <-> ribose-5-phosphate  (cytoplasm)
   Genes: RKI1
   Evidence: PMID 9763699
   MetaNetX MNXR104084

5. transketolase 1, EC 2.2.1.1
   D-xylulose 5-phosphate + ribose-5-phosphate <-> glyceraldehyde 3-phosphate + sedoheptulose 7-phosphate  (cytoplasm)
   Genes: TKL2 or TKL1
   Evidence: PMID 8268320
   MetaNetX MNXR104868

6. transaldolase, EC 2.2.1.2
   glyceraldehyde 3-phosphate + sedoheptulose 7-phosphate <-> D-erythrose 4-phosphate + D-fructose 6-phosphate  (cytoplasm)
   Genes: NQM1 or TAL1
   Evidence: PMID 8300619
   MetaNetX MNXR124173

7. transketolase 2, EC 2.2.1.1
   D-erythrose 4-phosphate + D-xylulose 5-phosphate <-> D-fructose 6-phosphate + glyceraldehyde 3-phosphate  (cytoplasm)
   Genes: TKL2 or TKL1
   MetaNetX MNXR124172

8. D-Gluconate:NADP+ 5-oxidoreductase, EC 1.1.1.-, 1.1.1.69
   H+ + NADPH + 5-dehydro-D-gluconate -> NADP(+) + D-gluconate  (cytoplasm)
   KEGG R01740; MetaNetX MNXR95065
   Note: added after the Biolog update (PR #149); rhea:23936;5-dehydro-D-gluconate_C Source

9. glucose 6-phosphate dehydrogenase, EC 1.1.1.49
   D-glucose 6-phosphate + NADP(+) -> 6-O-phosphono-D-glucono-1,5-lactone + H+ + NADPH  (cytoplasm)
   Genes: ZWF1
   Evidence: PMID 2269430
   KEGG R00835; MetaNetX MNXR99907

10. 6-phosphogluconolactonase, EC 3.1.1.31
   6-O-phosphono-D-glucono-1,5-lactone + H2O -> 6-phospho-D-gluconate + H+  (cytoplasm)
   Genes: SOL4 or SOL3
   Evidence: PMID 14454532
   KEGG R02035; MetaNetX MNXR102539

11. phosphogluconate dehydrogenase, EC 1.1.1.44
   6-phospho-D-gluconate + NADP(+) -> carbon dioxide + D-ribulose 5-phosphate + NADPH  (cytoplasm)
   Genes: GND2 or GND1
   Evidence: PMID 24626
   KEGG R01528; MetaNetX MNXR100389

12. ribulose 5-phosphate 3-epimerase, EC 5.1.3.1
   D-ribulose 5-phosphate <-> D-xylulose 5-phosphate  (cytoplasm)
   Genes: RPE1
   Evidence: PMID 9032985
   KEGG R01529; MetaNetX MNXR104083

13. ATP:D-Gluconate 6-phosphotransferase, EC 2.7.1.12
   ATP + D-gluconate <-> 6-phospho-D-gluconate + ADP + H+  (cytoplasm)
   Genes: YDR248C
   KEGG R01737; MetaNetX MNXR100390
   Note: added after new annotation (PR #142)

14. 6-phosphogluconate phosphatase, EC 3.1.3.-, 3.1.3.2, 3.1.3.29
   6-phospho-D-gluconate + H2O -> phosphate + D-gluconate  (cytoplasm)
   MetaNetX MNXR123213
   Note: metabolites observed in metabolomics data (PR #156) | model.S(610,3928) curated (PR #222)

Genes: SOL4, SOL3, ZWF1, PGM2, PGM1, GND2, GND1, PRM15, PRS1, PRS2, PRS3, PRS4, PRS5, RKI1, RPE1, NQM1, TAL1, TKL2, TKL1, YDR248C